Escherichia_coli_str__K-12_substr__MG1655_SEED_model (Waschina/gapseqEval): Sulfur metabolism
Organism: Escherichia coli
3 reactions and 4 genes.
The model file names no subsystems; reactions are grouped by the subsystem or pathway that their identifiers have in BiGG, VMH, KEGG or MetaCyc, so a group may be only a fragment of its pathway.

reaction | equation | compartment | EC | gene rule | PMID
rxn01416_c0: thiosulfate:cyanide sulfurtranserase | HCN + H2S2O3 <=> H+ + Sulfite + Thiocyanate | cytosol_0 | 2.8.1.1 | fig|511145.696.peg.311 | -
rxn00623_c0: hydrogen-sulfide:NADP+ oxidoreductase | 3 H2O + 3 NADP + H2S <=> 3 NADPH + 3 H+ + Sulfite | cytosol_0 | 1.8.1.2, 1.8.2.2 | fig|511145.696.peg.993 and fig|511145.696.peg.994 | -
rxn05239_c0: adenosine 3 5 bisphosphate sulfite oxidized thioredoxin oxidoreductase 3 phosphoadenosine 5 phosphosulfate forming | 3-phosphoadenylylsulfate + trdrd => Adenosine 3-5-bisphosphate + H+ + Sulfite + trdox | cytosol_0 | 1.8.4.8 | unknown gene and fig|511145.696.peg.995 | -

Genes: fig|511145.696.peg.311, fig|511145.696.peg.995, fig|511145.696.peg.993, fig|511145.696.peg.994